# Cardiolipin Biosynthesis CL(i-12:0/i-19:0/i-17:0/a-21:0) (SMP0053526, PW054434)

Organism: Homo sapiens
Category: Disease

## Reactions and transport
1. NADH + Dihydroxyacetone phosphate + Hydrogen Ion => NAD + Glycerol 3-phosphate; enzyme: Glycerol-3-phosphate dehydrogenase [NAD(+)], cytoplasmic (GPD1)
2. Isododecanoyl-CoA + Glycerol 3-phosphate => Coenzyme A + LPA(i-12:0/0:0); enzyme: Glycerol-3-phosphate acyltransferase 1, mitochondrial (GPAM)
3. LPA(i-12:0/0:0) + Isononadecanoyl-CoA => Coenzyme A + PA(i-12:0/i-19:0); enzyme: 1-acyl-sn-glycerol-3-phosphate acyltransferase epsilon (AGPAT5)
4. Cytidine triphosphate + PA(i-12:0/i-19:0) => CDP-DG(i-12:0/i-19:0) + Pyrophosphate; enzyme: Phosphatidate cytidylyltransferase 2 (CDS2); EC 2.7.7.41
5. CDP-DG(i-12:0/i-19:0) + Glycerol 3-phosphate => Cytidine monophosphate + PGP(i-12:0/i-19:0); enzyme: CDP-diacylglycerol--glycerol-3-phosphate 3-phosphatidyltransferase, mitochondrial (PGS1); EC 2.7.8.5
6. Water + PGP(i-12:0/i-19:0) => PG(i-12:0/i-19:0) + Phosphate; enzyme: Phosphatidylglycerophosphatase and protein-tyrosine phosphatase 1 (PTPMT1)
7. PG(i-12:0/i-19:0) + CDP-DG(i-17:0/a-21:0) => CL(i-12:0/i-19:0/i-17:0/a-21:0) + Cytidine monophosphate; enzyme: Cardiolipin synthase (CRLS1)

## Linked pathways
Glycolysis via Dihydroxyacetone phosphate

## Proteins
Phosphatidate cytidylyltransferase 2 (CDS2, O95674); Cardiolipin synthase (CRLS1, Q9UJA2); CDP-diacylglycerol--glycerol-3-phosphate 3-phosphatidyltransferase, mitochondrial (PGS1, Q32NB8); Glycerol-3-phosphate acyltransferase 1, mitochondrial (GPAM, Q9HCL2); Glycerol-3-phosphate dehydrogenase [NAD(+)], cytoplasmic (GPD1, P21695); Phosphatidylglycerophosphatase and protein-tyrosine phosphatase 1 (PTPMT1, Q8WUK0); 1-acyl-sn-glycerol-3-phosphate acyltransferase epsilon (AGPAT5, Q9NUQ2)

## Metabolites
CDP-DG(i-12:0/i-19:0); CDP-DG(i-17:0/a-21:0); CL(i-12:0/i-19:0/i-17:0/a-21:0); Coenzyme A; Cytidine monophosphate; Cytidine triphosphate; Dihydroxyacetone phosphate; Glycerol 3-phosphate; Hydrogen Ion; Isododecanoyl-CoA; Isononadecanoyl-CoA; LPA(i-12:0/0:0); NAD; NADH; PA(i-12:0/i-19:0); PG(i-12:0/i-19:0); PGP(i-12:0/i-19:0); Phosphate; Pyrophosphate; Water

## Summary
Cardiolipin (CL) is an important component of the inner mitochondrial membrane where it constitutes about 20% of the total lipid composition. It is essential for the optimal function of numerous enzymes that are involved in mitochondrial energy metabolism. (Wikipedia) Cardiolipin biosynthesis occurs mainly in the mitochondria, but there also exists an alternative synthesis route for CDP-diacylglycerol that takes place in the endoplasmic reticulum. This second route may supplement this pathway. All membrane-localized enzymes are coloured dark green in the image. First, dihydroxyacetone phosphate (or glycerone phosphate) from glycolysis is used by the cytosolic enzyme glycerol-3-phosphate dehydrogenase [NAD(+)] to synthesize sn-glycerol 3-phosphate. Second, the mitochondrial outer membrane enzyme glycerol-3-phosphate acyltransferase esterifies an acyl-group to the sn-1 position of sn-glycerol 3-phosphate to form 1-acyl-sn-glycerol 3-phosphate (lysophosphatidic acid or LPA). Third, the enzyme 1-acyl-sn-glycerol-3-phosphate acyltransferase converts LPA into phosphatidic acid (PA or 1,2-diacyl-sn-glycerol 3-phosphate) by esterifying an acyl-group to the sn-2 position of the glycerol backbone. PA is then transferred to the inner mitochondrial membrane to continue cardiolipin synthesis. Fourth, magnesium-dependent phosphatidate cytidylyltransferase catalyzes the conversion of PA into CDP-diacylglycerol. Fifth, CDP-diacylglycerol--glycerol-3-phosphate 3-phosphatidyltransferase synthesizes phosphatidylglycerophosphate (PGP). Sixth, phosphatidylglycerophosphatase and protein-tyrosine phosphatase dephosphorylates PGP to form phosphatidylglycerol (PG). Last, cardiolipin synthase catalyzes the synthesis of cardiolipin by transferring a phosphatidyl group from a second CDP-diacylglycerol to PG. It requires a divalent metal cation cofactor. Newly synthesized cardiolipins undergo remodeling, a process carried out by the enzyme tafazzin. A mutated tafazzin gene disrupts this post-synthetic remodeling and causes Barth syndrome (BTHS), an X-linked human disease (PMID: 16973164). BTHS patients seem to lack acyl specificity and consequently, many potential cardiolipin species can exist (PMID: 16226238).

## References
PMID 16678169, PMID 21173190, PMID 22409430, PMID 18238778, PMID 16460752, PMID 24549054, PMID 7772607, PMID 14702039, PMID 17974005